A KEGG organism pathway
Organism: Paenibacillus lycopersici (Prokaryotes > Bacteria > Bacilli > Paenibacillus) (part 7 of 8)
Genes are placed on KEGG's reference pathway by orthology. The organism may not use every step.

[Further reactions]
* Undecaprenyl-diphospho-N-acetylmuramoyl-L-alanyl-D-glutamyl-meso-2,6-diaminopimeloyl-D-alanyl-D-alanine <=> Undecaprenyl-diphospho-N-acetylmuramoyl-(N-acetylglucosamine)-L-alanyl-D-glutamyl-meso-2,6-diaminopimeloyl-D-alanyl-D-alanine. Undecaprenyl-diphospho-N-acetylmuramoyl-L-alanyl-D-glutamyl-meso-2,6-diaminopimeloyl-D-alanyl-D-alanine + UDP-N-acetyl-alpha-D-glucosamine <=> Undecaprenyl-diphospho-N-acetylmuramoyl-(N-acetylglucosamine)-L-alanyl-D-glutamyl-meso-2,6-diaminopimeloyl-D-alanyl-D-alanine + UDP (R05032, EC 2.4.1.227). Catalysed by UDP-N-acetylglucosamine--N-acetylmuramyl-(pentapeptide) pyrophosphoryl-undecaprenol N-acetylglucosamine transferase: murG (GXP70_10615), GXP70_25305.
* Sucrose <=> D-Glucose + D-Fructose. Sucrose + H2O <=> D-Fructose + D-Glucose (R00801, EC 3.2.1.20, 3.2.1.26). Catalysed by alpha-glucosidase: GXP70_15850; beta-fructofuranosidase: GXP70_24500, GXP70_28930.
* Cellobiose <=> D-Glucose. Cellobiose + H2O <=> 2 D-Glucose (R00306, EC 3.2.1.21). Catalysed by beta-glucosidase: GXP70_22290, GXP70_28735.
* Cellulose <=> Cellodextrin. Cellulose + H2O <=> Cellulose + Cellodextrin (R11307, EC 3.2.1.4). Catalysed by endoglucanase: GXP70_02610, GXP70_15485, GXP70_17610.
* Cellodextrin <=> Cellobiose. Cellodextrin + (n-2) H2O <=> (n-2) D-Glucose + Cellobiose (R02887, EC 3.2.1.21). Catalysed by beta-glucosidase: GXP70_22290, GXP70_28735.
* Cellodextrin <=> Cellobiose (R11308, EC 3.2.1.4). Catalysed by endoglucanase: GXP70_02610, GXP70_15485, GXP70_17610.
* beta-D-Glucoside <=> D-Glucose. beta-D-Glucoside + H2O <=> D-Glucose + ROH (R03527, EC 3.2.1.21). Catalysed by beta-glucosidase: GXP70_22290, GXP70_28735.
* D-Glucuronolactone <=> D-Glucarate. D-Glucuronolactone + NAD+ + 2 H2O <=> D-Glucarate + NADH + H+ (R02957, EC 1.2.1.3). Catalysed by aldehyde dehydrogenase (NAD+): GXP70_14110, GXP70_22655.
* L-Xylulose <=> L-Xylulose 1-phosphate. ATP + L-Xylulose <=> ADP + L-Xylulose 1-phosphate (R01902, EC 2.7.1.5). Catalysed by rhamnulokinase: GXP70_22015.
* L-Arabinose <=> L-Ribulose (R01761, EC 5.3.1.4). Catalysed by L-arabinose isomerase: araA (GXP70_23080).
* O-Succinyl-L-homoserine <=> 2-Oxobutanoate. O-Succinyl-L-homoserine + H2O <=> 2-Oxobutanoate + Succinate + Ammonia (R00999, EC 2.5.1.48). Catalysed by cystathionine gamma-synthase: GXP70_08965.
* O-Succinyl-L-homoserine <=> L-Homocysteine. O-Succinyl-L-homoserine + Hydrogen sulfide <=> L-Homocysteine + Succinate (R01288, EC 2.5.1.48). Catalysed by cystathionine gamma-synthase: GXP70_08965.
* Indole-3-acetaldehyde <=> Indole-3-acetate. Indole-3-acetaldehyde + NAD+ + H2O <=> Indole-3-acetate + NADH + H+ (R02678, EC 1.2.1.3). Catalysed by aldehyde dehydrogenase (NAD+): GXP70_14110, GXP70_22655.
* (Indol-3-yl)acetamide <=> Indole-3-acetate. (Indol-3-yl)acetamide + H2O <=> Indole-3-acetate + Ammonia (R03096, EC 3.5.1.4). Catalysed by amidase: GXP70_15695, GXP70_16620.
* 3-Hydroxyanthranilate <=> Cinnavalininate. 2 3-Hydroxyanthranilate + 4 Oxygen <=> Cinnavalininate + 2 Superoxide + 2 Hydrogen peroxide + 2 H+ (R02670, EC 1.11.1.21, 1.11.1.6). Catalysed by catalase: GXP70_00305, GXP70_29260; catalase-peroxidase: katG.
* Nicotinate D-ribonucleotide <=> Nicotinate. Nicotinate D-ribonucleotide + Diphosphate + ADP + Orthophosphate <=> Nicotinate + 5-Phospho-alpha-D-ribose 1-diphosphate + ATP + H2O + H+ (R01724, EC 6.3.4.21). Catalysed by nicotinate phosphoribosyltransferase: GXP70_05475.
* Nicotinate D-ribonucleotide <=> Nicotinate D-ribonucleoside. Nicotinate D-ribonucleotide + H2O <=> Nicotinate D-ribonucleoside + Orthophosphate (R03346, EC 3.1.3.5). Catalysed by 2',3'-cyclic-nucleotide 2'-phosphodiesterase / 3'-nucleotidase / 5'-nucleotidase: GXP70_08820.
* Nicotinate D-ribonucleoside <=> Nicotinate. Nicotinate D-ribonucleoside + Orthophosphate <=> Nicotinate + alpha-D-Ribose 1-phosphate + H+ (R02295, EC 2.4.2.1). Catalysed by purine-nucleoside phosphorylase: GXP70_11385; purine-nucleoside phosphorylase: deoD.
* NAD+ <=> NADP+. ATP + NAD+ <=> ADP + NADP+ (R00104, EC 2.7.1.23). Catalysed by NAD+ kinase: GXP70_24335.
* dGDP <=> dGTP. dGTP + Pyruvate <=> dGDP + Phosphoenolpyruvate (R01858, EC 2.7.1.40). Catalysed by pyruvate kinase: pyk.
* dGDP <=> dGMP. ATP + dGMP <=> ADP + dGDP (R02090, EC 2.7.4.8). Catalysed by guanylate kinase: GXP70_03645, gmk.
* dCDP <=> dCMP. ATP + dCMP <=> ADP + dCDP (R01665, EC 2.7.4.25). Catalysed by CMP/dCMP kinase: GXP70_11600.
* 4-Methyl-2-oxopentanoate <=> L-Leucine. L-Leucine + H2O + NAD+ <=> 4-Methyl-2-oxopentanoate + Ammonia + NADH + H+ (R01088, EC 1.4.1.9). Catalysed by leucine dehydrogenase: GXP70_22695.
* Links Enzyme N6-(lipoyl)lysine + 4-Methyl-2-oxopentanoate and [Dihydrolipoyllysine-residue (2-methylpropanoyl)transferase] S-(3-methylbutanoyl)dihydrolipoyllysine. 4-Methyl-2-oxopentanoate + Enzyme N6-(lipoyl)lysine <=> [Dihydrolipoyllysine-residue (2-methylpropanoyl)transferase] S-(3-methylbutanoyl)dihydrolipoyllysine + CO2 (R01702, EC 1.2.4.4). Catalysed by 2-oxoisovalerate dehydrogenase E1 component subunit alpha: GXP70_11305; 2-oxoisovalerate dehydrogenase E1 component subunit beta: GXP70_11310.
* L-Alanine <=> Pyruvate. L-Alanine + NAD+ + H2O <=> Pyruvate + Ammonia + NADH + H+ (R00396, EC 1.4.1.1). Catalysed by alanine dehydrogenase: ald (GXP70_06505), ald (GXP70_11365).
* L-Alanine <=> D-Alanine (R00401, EC 5.1.1.1). Catalysed by alanine racemase: alr (GXP70_25160).
* 2,3-Dihydroxytoluene <=> 2-Hydroxy-6-keto-2,4-heptadienoate. 2,3-Dihydroxytoluene + Oxygen <=> 2-Hydroxy-6-keto-2,4-heptadienoate (R04089, EC 1.13.11.2). Catalysed by catechol 2,3-dioxygenase: GXP70_26210.
* Formate <=> Oxalate. Oxalate <=> Formate + CO2 (R00522, EC 4.1.1.2). Catalysed by oxalate decarboxylase: GXP70_20810.
* N(omega)-Hydroxyarginine <=> Nitric oxide. 2 N(omega)-Hydroxyarginine + Reduced flavodoxin + 2 Oxygen <=> 2 L-Citrulline + 2 Nitric oxide + Oxidized flavodoxin + 2 H2O (R11713, EC 1.14.14.47). Catalysed by nitric-oxide synthase, bacterial: GXP70_28985.
* 4-Guanidinobutanamide <=> 4-Guanidinobutanoate. 4-Guanidinobutanamide + H2O <=> 4-Guanidinobutanoate + Ammonia (R03180, EC 3.5.1.4). Catalysed by amidase: GXP70_15695, GXP70_16620.
* L-Arginine <=> N(omega)-Hydroxyarginine. 2 L-Arginine + 2 Reduced flavodoxin + 2 Oxygen <=> 2 N(omega)-Hydroxyarginine + 2 Oxidized flavodoxin + 2 H2O (R11712, EC 1.14.14.47). Catalysed by nitric-oxide synthase, bacterial: GXP70_28985.
* L-Citrulline <=> L-Arginine. 2 L-Arginine + 3 Reduced flavodoxin + 4 Oxygen <=> 2 L-Citrulline + 2 Nitric oxide + 3 Oxidized flavodoxin + 4 H2O (R11711, EC 1.14.14.47). Catalysed by nitric-oxide synthase, bacterial: GXP70_28985.
* Indole <=> L-Tryptophan. L-Serine + Indole <=> L-Tryptophan + H2O (R00674, EC 4.2.1.20). Catalysed by tryptophan synthase alpha chain: GXP70_11780; tryptophan synthase beta chain: trpB.
* D-Glucono-1,5-lactone <=> beta-D-Glucose. beta-D-Glucose + NAD+ <=> D-Glucono-1,5-lactone + NADH + H+ (R01520, EC 1.1.1.47). Catalysed by glucose 1-dehydrogenase: GXP70_23760.
* D-Glucono-1,5-lactone <=> beta-D-Glucose. beta-D-Glucose + NADP+ <=> D-Glucono-1,5-lactone + NADPH + H+ (R01521, EC 1.1.1.47). Catalysed by glucose 1-dehydrogenase: GXP70_23760.
* D-Gluconic acid <=> 6-Phospho-D-gluconate. ATP + D-Gluconic acid <=> ADP + 6-Phospho-D-gluconate (R01737, EC 2.7.1.12). Catalysed by gluconokinase: gntK (GXP70_23805).
* O-Phospho-L-serine <=> L-Cysteine. O-Phospho-L-serine + Hydrogen sulfide <=> L-Cysteine + Orthophosphate (R07274, EC 2.5.1.47). Catalysed by cysteine synthase: cysK, GXP70_05080.
* Tryptamine <=> Indole-3-acetaldehyde. Tryptamine + H2O + Oxygen <=> Indole-3-acetaldehyde + Ammonia + Hydrogen peroxide (R02173, EC 1.4.3.4). Catalysed by monoamine oxidase: GXP70_13575, GXP70_27170.
* Thymine <=> Thymidine. Thymidine + Orthophosphate <=> Thymine + 2-Deoxy-D-ribose 1-phosphate (R01570, EC 2.4.2.2). Catalysed by pyrimidine-nucleoside phosphorylase: GXP70_11395; purine/pyrimidine-nucleoside phosphorylase: GXP70_24185.
* Thymidine <=> dTMP. ATP + Thymidine <=> ADP + dTMP (R01567, EC 2.7.1.21). Catalysed by thymidine kinase: GXP70_17175.
* dTTP <=> dTMP. dTTP + H2O <=> dTMP + Diphosphate (R11323, EC 3.6.1.-). Catalysed by nucleoside triphosphate pyrophosphatase: maf.
* Thymidine <=> dTMP. dTMP + H2O <=> Thymidine + Orthophosphate (R01569, EC 3.1.3.5, 3.1.3.89). Catalysed by 2',3'-cyclic-nucleotide 2'-phosphodiesterase / 3'-nucleotidase / 5'-nucleotidase: GXP70_08820; 5'-deoxynucleotidase: yfbR.
* 3-Hydroxypimeloyl-CoA <=> 3-Oxopimeloyl-CoA. 3-Hydroxypimeloyl-CoA + NAD+ <=> 3-Oxopimeloyl-CoA + NADH + H+ (R05305, EC 1.1.1.35). Catalysed by 3-hydroxyacyl-CoA dehydrogenase: GXP70_04090.
* 3-Oxopimeloyl-CoA <=> Glutaryl-CoA. 3-Oxopimeloyl-CoA + CoA <=> Glutaryl-CoA + Acetyl-CoA (R05586, EC 2.3.1.16). Catalysed by acetyl-CoA acyltransferase: GXP70_04095.
* Biotin <=> Biotinyl-5'-AMP. ATP + Biotin <=> Diphosphate + Biotinyl-5'-AMP (R01074, EC 6.3.4.15). Catalysed by BirA family transcriptional regulator, biotin operon repressor / biotin---[acetyl-CoA-carboxylase] ligase: GXP70_11890.
* Biotinyl-5'-AMP <=> Holo-[carboxylase]. Biotinyl-5'-AMP + Apo-[carboxylase] <=> AMP + Holo-[carboxylase] (R05145, EC 6.3.4.15). Catalysed by BirA family transcriptional regulator, biotin operon repressor / biotin---[acetyl-CoA-carboxylase] ligase: GXP70_11890.
* Allantoate <=> (S)-Ureidoglycine. Allantoate + H2O <=> (S)-Ureidoglycine + Ammonia + CO2 (R02423, EC 3.5.3.9). Catalysed by allantoate deiminase: allC (GXP70_15765).
* Urea <=> HCO3-. Urea + 2 H2O <=> HCO3- + 2 Ammonia (R13420, EC 3.5.1.5). Catalysed by urease subunit gamma: GXP70_09635.
* HCO3- <=> CO2. HCO3- + H+ <=> CO2 + H2O (R10092, EC 4.2.1.1). Catalysed by carbonic anhydrase: GXP70_18430.
* (S)-Ureidoglycine <=> Glycine. (S)-Ureidoglycine + Glyoxylate <=> Glycine + Oxalureate (R10908, EC 2.6.1.112). Catalysed by (S)-ureidoglycine---glyoxylate transaminase: GXP70_15770.
* Starch <=> Dextrin. Starch <=> Dextrin + Maltose (R02112, EC 3.2.1.1, 3.2.1.133). Catalysed by alpha-amylase: GXP70_28680; cyclomaltodextrinase / maltogenic alpha-amylase / neopullulanase: GXP70_05375, GXP70_28670.
* Cyclomaltodextrin <=> Maltodextrin. Cyclomaltodextrin + H2O <=> Maltodextrin (R03122, EC 3.2.1.54). Catalysed by cyclomaltodextrinase / maltogenic alpha-amylase / neopullulanase: GXP70_05375, GXP70_28670.
* Maltodextrin <=> Maltose. Maltodextrin + H2O <=> Maltose (R11262, EC 3.2.1.1, 3.2.1.133). Catalysed by alpha-amylase: GXP70_28680; cyclomaltodextrinase / maltogenic alpha-amylase / neopullulanase: GXP70_05375, GXP70_28670.
* Maltose <=> D-Glucose. Maltose + H2O <=> 2 D-Glucose (R00028, EC 3.2.1.20). Catalysed by alpha-glucosidase: GXP70_15850.
* S-Adenosyl-L-homocysteine <=> S-Inosyl-L-homocysteine. S-Adenosyl-L-homocysteine + H2O <=> S-Inosyl-L-homocysteine + Ammonia (R00193, EC 3.5.4.28). Catalysed by 5-methylthioadenosine/S-adenosylhomocysteine deaminase: GXP70_11925, GXP70_15715, GXP70_15775.
* Tetrahydrobiopterin <=> 4a-Hydroxytetrahydrobiopterin. L-Phenylalanine + Tetrahydrobiopterin + Oxygen <=> L-Tyrosine + 4a-Hydroxytetrahydrobiopterin (R07211, EC 1.14.16.1). Catalysed by phenylalanine-4-hydroxylase: GXP70_13720.
* 4a-Hydroxytetrahydrobiopterin <=> Dihydrobiopterin. 4a-Hydroxytetrahydrobiopterin <=> Dihydrobiopterin + H2O (R04734, EC 4.2.1.96). Catalysed by 4a-hydroxytetrahydrobiopterin dehydratase: GXP70_01330.
* Tetrahydrobiopterin <=> 7,8-Dihydrobiopterin. Tetrahydrobiopterin + NADP+ <=> 7,8-Dihydrobiopterin + NADPH + H+ (R11765, EC 1.5.1.3). Catalysed by dihydrofolate reductase: folA.
* Naringenin 7-O-beta-D-glucoside <=> Naringin. Naringin + H2O <=> Naringenin 7-O-beta-D-glucoside + beta-L-Rhamnose (R13064, EC 3.2.1.40). Catalysed by alpha-L-rhamnosidase: GXP70_07975, GXP70_17120, GXP70_27065.
* Naringenin <=> Naringenin 7-O-beta-D-glucoside. Naringenin 7-O-beta-D-glucoside + H2O <=> Naringenin + beta-D-Glucose (R13081, EC 3.2.1.21). Catalysed by beta-glucosidase: GXP70_22290, GXP70_28735.
* N-Acetylneuraminate <=> N-Acetyl-D-mannosamine. N-Acetylneuraminate <=> N-Acetyl-D-mannosamine + Pyruvate (R01811, EC 4.1.3.3). Catalysed by N-acetylneuraminate lyase: GXP70_06640.
* Tyramine <=> 4-Hydroxyphenylacetaldehyde. Tyramine + H2O + Oxygen <=> 4-Hydroxyphenylacetaldehyde + Ammonia + Hydrogen peroxide (R02382, EC 1.4.3.4). Catalysed by monoamine oxidase: GXP70_13575, GXP70_27170.
* Ectoine <=> 5-Hydroxyectoine. Ectoine + 2-Oxoglutarate + Oxygen <=> 5-Hydroxyectoine + Succinate + CO2 (R08050, EC 1.14.11.55). Catalysed by ectoine hydroxylase: thpD (GXP70_14615).
* (S)-4-Hydroxymandelonitrile <=> Dhurrin. Dhurrin + H2O <=> (S)-4-Hydroxymandelonitrile + beta-D-Glucose (R10035, EC 3.2.1.21). Catalysed by beta-glucosidase: GXP70_22290, GXP70_28735.
* Galactosylceramide <=> Sulfatide. Sulfatide + H2O <=> Galactosylceramide + Sulfate (R04856, EC 3.1.6.1). Catalysed by arylsulfatase: GXP70_14480.
* Reduced FMN <=> FMN. Reduced FMN + NADP+ <=> FMN + NADPH + H+ (R05706, EC 1.5.1.38). Catalysed by FMN reductase: ssuE; FMN reductase (NADPH): nfsA (GXP70_13630).
* Reduced FMN <=> Prenylated FMNH2. Dimethylallyl phosphate + Reduced FMN <=> Prenylated FMNH2 + Orthophosphate (R11225, EC 2.5.1.129). Catalysed by flavin prenyltransferase: GXP70_11715.
* L-Ribulose 5-phosphate <=> L-Ribulose. ATP + L-Ribulose <=> ADP + L-Ribulose 5-phosphate (R02439, EC 2.7.1.16). Catalysed by L-ribulokinase: GXP70_04200.
* Formaldehyde <=> Formate. Formaldehyde + NAD+ + H2O <=> Formate + NADH + H+ (R00604, EC 1.2.1.46). Catalysed by glutathione-independent formaldehyde dehydrogenase: fdhA (GXP70_19700).
* Molybdoenzyme molybdenum cofactor <=> Guanylyl molybdenum cofactor. Molybdoenzyme molybdenum cofactor + GTP <=> Guanylyl molybdenum cofactor + Diphosphate (R11581, EC 2.7.7.77). Catalysed by molybdenum cofactor guanylyltransferase: GXP70_28760.
* Molybdoenzyme molybdenum cofactor <=> Cytidylyl molybdenum cofactor. Molybdoenzyme molybdenum cofactor + CTP <=> Cytidylyl molybdenum cofactor + Diphosphate (R11582, EC 2.7.7.76). Catalysed by molybdenum cofactor cytidylyltransferase: GXP70_15725.
* Dopamine <=> 3,4-Dihydroxyphenylacetaldehyde. Dopamine + H2O + Oxygen <=> 3,4-Dihydroxyphenylacetaldehyde + Ammonia + Hydrogen peroxide (R04300, EC 1.4.3.4). Catalysed by monoamine oxidase: GXP70_13575, GXP70_27170.
* 3-Methoxytyramine <=> 3-Methoxy-4-hydroxyphenylacetaldehyde. 3-Methoxytyramine + H2O + Oxygen <=> 3-Methoxy-4-hydroxyphenylacetaldehyde + Hydrogen peroxide + Ammonia (R04890, EC 1.4.3.4). Catalysed by monoamine oxidase: GXP70_13575, GXP70_27170.
* 5-Oxoproline <=> L-Glutamate. ATP + 5-Oxoproline + 2 H2O <=> ADP + Orthophosphate + L-Glutamate (R00251, EC 3.5.2.9). Catalysed by 5-oxoprolinase (ATP-hydrolysing) subunit A: GXP70_23665; 5-oxoprolinase (ATP-hydrolysing) subunit B: pxpB (GXP70_23675).
* Propanoate <=> Propanoyl-CoA. ATP + Propanoate + CoA <=> AMP + Diphosphate + Propanoyl-CoA (R00925, EC 6.2.1.1). Catalysed by acetyl-CoA synthetase: GXP70_13705, acsA.
* Propanoate <=> Propanoyl phosphate. ATP + Propanoate <=> ADP + Propanoyl phosphate (R01353, EC 2.7.2.1). Catalysed by acetate kinase: GXP70_11950.
* D-Tagatose 6-phosphate <=> D-Tagatose 1,6-bisphosphate. D-Tagatose 6-phosphate + ATP <=> D-Tagatose 1,6-bisphosphate + ADP (R03236, EC 2.7.1.11, 2.7.1.144). Catalysed by 6-phosphofructokinase 1: pfkA; tagatose 6-phosphate kinase: GXP70_16635.
* D-Tagatose 1,6-bisphosphate <=> D-Glyceraldehyde 3-phosphate. D-Tagatose 1,6-bisphosphate <=> Glycerone phosphate + D-Glyceraldehyde 3-phosphate (R01069, EC 4.1.2.40). Catalysed by tagatose 1,6-diphosphate aldolase GatY/KbaY: GXP70_16680.
* D-Tagatose 6-phosphate <=> D-Tagatose 1,6-bisphosphate. CTP + D-Tagatose 6-phosphate <=> CDP + D-Tagatose 1,6-bisphosphate (R03237, EC 2.7.1.11). Catalysed by 6-phosphofructokinase 1: pfkA.
* D-Tagatose 6-phosphate <=> D-Tagatose 1,6-bisphosphate. UTP + D-Tagatose 6-phosphate <=> UDP + D-Tagatose 1,6-bisphosphate (R03238, EC 2.7.1.11). Catalysed by 6-phosphofructokinase 1: pfkA.
* D-Tagatose 6-phosphate <=> D-Tagatose 1,6-bisphosphate. ITP + D-Tagatose 6-phosphate <=> IDP + D-Tagatose 1,6-bisphosphate (R03239, EC 2.7.1.11). Catalysed by 6-phosphofructokinase 1: pfkA.
* myo-Inositol 4-phosphate <=> myo-Inositol. myo-Inositol 4-phosphate + H2O <=> myo-Inositol + Orthophosphate (R01186, EC 3.1.3.25). Catalysed by myo-inositol-1(or 4)-monophosphatase: GXP70_04430, GXP70_17065.
* 4-Aminobutyraldehyde <=> 4-Aminobutanoate. 4-Aminobutyraldehyde + NADP+ + H2O <=> 4-Aminobutanoate + NADPH + H+ (R01986, EC 1.2.1.3). Catalysed by aldehyde dehydrogenase (NAD+): GXP70_14110, GXP70_22655.
* 4-Aminobutyraldehyde <=> 4-Aminobutanoate. 4-Aminobutyraldehyde + NAD+ + H2O <=> 4-Aminobutanoate + NADH + H+ (R02549, EC 1.2.1.3). Catalysed by aldehyde dehydrogenase (NAD+): GXP70_14110, GXP70_22655.
* Putrescine <=> N-Acetylputrescine. Acetyl-CoA + Putrescine <=> CoA + N-Acetylputrescine (R01154, EC 2.3.1.57). Catalysed by diamine N-acetyltransferase: GXP70_06240, GXP70_07665, GXP70_24640, GXP70_26325.
* L-Noradrenaline <=> 3,4-Dihydroxymandelaldehyde. L-Noradrenaline + H2O + Oxygen <=> 3,4-Dihydroxymandelaldehyde + Ammonia + Hydrogen peroxide (R02532, EC 1.4.3.4). Catalysed by monoamine oxidase: GXP70_13575, GXP70_27170.
* 3,4-Dihydroxymandelaldehyde <=> L-Adrenaline. L-Adrenaline + H2O + Oxygen <=> 3,4-Dihydroxymandelaldehyde + Methylamine + Hydrogen peroxide (R02919, EC 1.4.3.4). Catalysed by monoamine oxidase: GXP70_13575, GXP70_27170.
* L-Metanephrine <=> 3-Methoxy-4-hydroxyphenylglycolaldehyde. L-Metanephrine + H2O + Oxygen <=> 3-Methoxy-4-hydroxyphenylglycolaldehyde + Hydrogen peroxide + Methylamine (R04894, EC 1.4.3.4). Catalysed by monoamine oxidase: GXP70_13575, GXP70_27170.
* 3,4-Dihydroxymandelaldehyde <=> 3,4-Dihydroxyphenylethyleneglycol. 3,4-Dihydroxyphenylethyleneglycol + NAD+ <=> 3,4-Dihydroxymandelaldehyde + NADH + H+ (R04880, EC 1.1.1.1). Catalysed by alcohol dehydrogenase: GXP70_14115.
* L-Normetanephrine <=> 3-Methoxy-4-hydroxyphenylglycolaldehyde. L-Normetanephrine + H2O + Oxygen <=> 3-Methoxy-4-hydroxyphenylglycolaldehyde + Ammonia + Hydrogen peroxide (R04893, EC 1.4.3.4). Catalysed by monoamine oxidase: GXP70_13575, GXP70_27170.
* Creatinine <=> Creatine. Creatinine + H2O <=> Creatine (R01884, EC 3.5.2.10). Catalysed by creatinine amidohydrolase: GXP70_15700.
* Creatinine <=> N-Methylhydantoin. Creatinine + H2O <=> N-Methylhydantoin + Ammonia (R02922, EC 3.5.4.21). Catalysed by cytosine/creatinine deaminase: GXP70_15660.
* L-Glutamate 5-semialdehyde <=> L-Glutamate. L-Glutamate 5-semialdehyde + NAD+ + H2O <=> L-Glutamate + NADH + H+ (R00245, EC 1.2.1.88). Catalysed by 1-pyrroline-5-carboxylate dehydrogenase: pruA.
* 3'-Phosphoadenylyl sulfate <=> Adenylyl sulfate. 3'-Phosphoadenylyl sulfate + H2O <=> Adenylyl sulfate + Orthophosphate (R00508, EC 3.1.3.7). Catalysed by bifunctional oligoribonuclease and PAP phosphatase NrnA: GXP70_12815.
* D-Galactose <=> D-Tagatose (R13545, EC 5.3.1.4). Catalysed by L-arabinose isomerase: araA.
* Arabinan <=> L-Arabinose. Arabinan + H2O <=> Arabinan + L-Arabinose (R01762, EC 3.2.1.55). Catalysed by alpha-L-arabinofuranosidase: GXP70_03820, GXP70_25800.
* Lactose <=> alpha-D-Glucose + D-Galactose. Lactose + H2O <=> alpha-D-Glucose + D-Galactose (R01678, EC 3.2.1.23). Catalysed by beta-galactosidase: GXP70_03870, GXP70_07025; evolved beta-galactosidase subunit alpha: GXP70_25010.
* Raffinose <=> Sucrose. Raffinose + H2O <=> D-Galactose + Sucrose (R01103, EC 3.2.1.22). Catalysed by alpha-galactosidase: melA (GXP70_05245), GXP70_20490, melA (GXP70_24420), melA (GXP70_26455); alpha-galactosidase: GXP70_01350, GXP70_02765, GXP70_20545, GXP70_23005, GXP70_23980.
* Raffinose <=> Melibiose. Raffinose + H2O <=> Melibiose + D-Fructose (R02410, EC 3.2.1.26). Catalysed by beta-fructofuranosidase: GXP70_24500, GXP70_28930.
* Melibiose <=> D-Glucose. Melibiose + H2O <=> D-Galactose + D-Glucose (R01101, EC 3.2.1.22). Catalysed by alpha-galactosidase: melA, GXP70_20490; alpha-galactosidase: GXP70_01350, GXP70_02765, GXP70_20545, GXP70_23005, GXP70_23980.
* Stachyose <=> D-Gal alpha 1->6D-Gal alpha 1->6D-Glucose. Stachyose + H2O <=> D-Gal alpha 1->6D-Gal alpha 1->6D-Glucose + D-Fructose (R03635, EC 3.2.1.26). Catalysed by beta-fructofuranosidase: GXP70_24500, GXP70_28930.
* D-Gal alpha 1->6D-Gal alpha 1->6D-Glucose <=> D-Galactose. D-Gal alpha 1->6D-Gal alpha 1->6D-Glucose + H2O <=> D-Galactose + Melibiose (R05549, EC 3.2.1.22). Catalysed by alpha-galactosidase: melA, GXP70_20490; alpha-galactosidase: GXP70_01350, GXP70_02765, GXP70_20545, GXP70_23005, GXP70_23980.
* Raffinose <=> Stachyose. Stachyose + H2O <=> Raffinose + D-Galactose (R03634, EC 3.2.1.22). Catalysed by alpha-galactosidase: melA, GXP70_20490; alpha-galactosidase: GXP70_01350, GXP70_02765, GXP70_20545, GXP70_23005, GXP70_23980.
* sn-Glycerol 3-phosphate <=> Glycerone phosphate. sn-Glycerol 3-phosphate + NAD+ <=> Glycerone phosphate + NADH + H+ (R00842, EC 1.1.1.94). Catalysed by glycerol-3-phosphate dehydrogenase (NAD(P)+): GXP70_11640.
* sn-Glycerol 3-phosphate <=> Glycerone phosphate. sn-Glycerol 3-phosphate + NADP+ <=> Glycerone phosphate + NADPH + H+ (R00844, EC 1.1.1.94). Catalysed by glycerol-3-phosphate dehydrogenase (NAD(P)+): GXP70_11640.
* sn-Glycerol 3-phosphate <=> Glycerol. ATP + Glycerol <=> ADP + sn-Glycerol 3-phosphate (R00847, EC 2.7.1.30). Catalysed by glycerol kinase: glpK (GXP70_21725), glpK (GXP70_25930).
* sn-Glycerol 3-phosphate <=> Glycerone phosphate. sn-Glycerol 3-phosphate + FAD <=> Glycerone phosphate + FADH2 (R00848, EC 1.1.5.3). Catalysed by glycerol-3-phosphate dehydrogenase: GXP70_21720, GXP70_25925.
* sn-Glycerol 3-phosphate <=> 1-Acyl-sn-glycerol 3-phosphate. Acyl phosphate + sn-Glycerol 3-phosphate <=> 1-Acyl-sn-glycerol 3-phosphate + Orthophosphate (R12241, EC 2.3.1.275). Catalysed by acyl phosphate:glycerol-3-phosphate acyltransferase: GXP70_02645, plsY (GXP70_11635).
* 1,2-Diacyl-sn-glycerol <=> Phosphatidate. ATP + 1,2-Diacyl-sn-glycerol <=> ADP + Phosphatidate (R02240, EC 2.7.1.107). Catalysed by diacylglycerol kinase (ATP): GXP70_04680.
* 1,2-Diacyl-sn-glycerol <=> 3-D-Glucosyl-1,2-diacylglycerol. UDP-glucose + 1,2-Diacyl-sn-glycerol <=> UDP + 3-D-Glucosyl-1,2-diacylglycerol (R02689, EC 2.4.1.315). Catalysed by processive 1,2-diacylglycerol beta-glucosyltransferase: GXP70_04025, GXP70_08010.
* 3-D-Glucosyl-1,2-diacylglycerol <=> Diglucosyldiacylglycerol. 3-D-Glucosyl-1,2-diacylglycerol + UDP-glucose <=> Diglucosyldiacylglycerol + UDP (R04377, EC 2.4.1.315). Catalysed by processive 1,2-diacylglycerol beta-glucosyltransferase: GXP70_04025, GXP70_08010.
* Diglucosyldiacylglycerol <=> Glycerophosphoglycoglycerolipid. Phosphatidylglycerol + Diglucosyldiacylglycerol <=> 1,2-Diacyl-sn-glycerol + Glycerophosphoglycoglycerolipid (R05081, EC 2.7.8.20). Catalysed by lipoteichoic acid synthase: GXP70_20460.
* 1,2-Diacyl-sn-glycerol <=> 1,2-Diacyl-3-alpha-D-glucosyl-sn-glycerol. UDP-glucose + 1,2-Diacyl-sn-glycerol <=> UDP + 1,2-Diacyl-3-alpha-D-glucosyl-sn-glycerol (R10850, EC 2.4.1.337). Catalysed by 1,2-diacylglycerol 3-alpha-glucosyltransferase: GXP70_16435.
* alpha-Kojibiosyldiacylglycerol <=> Glycerophosphoglycoglycerolipid. Phosphatidylglycerol + alpha-Kojibiosyldiacylglycerol <=> 1,2-Diacyl-sn-glycerol + Glycerophosphoglycoglycerolipid (R10849, EC 2.7.8.20). Catalysed by lipoteichoic acid synthase: GXP70_20460.
* N-Acetyl-D-glucosamine 6-phosphate <=> D-Glucosamine 6-phosphate. N-Acetyl-D-glucosamine 6-phosphate + H2O <=> D-Glucosamine 6-phosphate + Acetate (R02059, EC 3.5.1.25). Catalysed by N-acetylglucosamine-6-phosphate deacetylase: GXP70_05110, nagA (GXP70_07360), nagA (GXP70_09420), nagA (GXP70_15015), nagA (GXP70_15885), nagA (GXP70_16645).
* N-Acetyl-D-glucosamine 6-phosphate <=> N-Acetyl-D-mannosamine 6-phosphate (R02087, EC 5.1.3.9). Catalysed by N-acylglucosamine-6-phosphate 2-epimerase: GXP70_06645.
* 3-(Methylthio)propanoate <=> 1,2-Dihydroxy-5-(methylthio)pent-1-en-3-one. 1,2-Dihydroxy-5-(methylthio)pent-1-en-3-one + Oxygen <=> 3-(Methylthio)propanoate + Formate + CO (R07363, EC 1.13.11.53). Catalysed by 1,2-dihydroxy-3-keto-5-methylthiopentene dioxygenase: GXP70_17995.
* Lactosylceramide <=> Globotriaosylceramide. H2O + Globotriaosylceramide <=> D-Galactose + Lactosylceramide (R05961, EC 3.2.1.22). Catalysed by alpha-galactosidase: melA, GXP70_20490; alpha-galactosidase: GXP70_01350, GXP70_02765, GXP70_20545, GXP70_23005, GXP70_23980.
* 4-Deoxy-L-threo-hex-4-enopyranuronate <=> 5-Dehydro-4-deoxy-D-glucuronate (R13196, EC 4.2.99.25). Catalysed by unsaturated pyranuronate lyase: GXP70_26105.
* CDP-diacylglycerol <=> Phosphatidylglycerophosphate. CDP-diacylglycerol + sn-Glycerol 3-phosphate <=> CMP + Phosphatidylglycerophosphate (R01801, EC 2.7.8.5). Catalysed by CDP-diacylglycerol---glycerol-3-phosphate 3-phosphatidyltransferase: pgsA (GXP70_12945), pgsA (GXP70_26435).
* Phosphatidylglycerophosphate <=> Phosphatidylglycerol. Phosphatidylglycerophosphate + H2O <=> Phosphatidylglycerol + Orthophosphate (R02029, EC 3.1.3.27). Catalysed by phosphatidylglycerophosphatase: GXP70_09990.
* CDP-diacylglycerol + Phosphatidylglycerol <=> Cardiolipin. Phosphatidylglycerol + CDP-diacylglycerol <=> Cardiolipin + CMP (R02030, EC 2.7.8.41). Catalysed by cardiolipin synthase (CMP-forming): GXP70_28305.
* Cardiolipin <=> Phosphatidylglycerol. 2 Phosphatidylglycerol <=> Cardiolipin + Glycerol (R07390, EC 2.7.8.-). Catalysed by cardiolipin synthase A/B: cls (GXP70_08220), cls (GXP70_21980), GXP70_22460.
* D-Glucose 6-phosphate <=> D-Glucose. ATP + D-Glucose <=> ADP + D-Glucose 6-phosphate (R00299, EC 2.7.1.2). Catalysed by glucokinase: GXP70_02210, GXP70_06650, GXP70_07370, GXP70_14960, GXP70_15880, GXP70_16640, GXP70_22715, GXP70_28745.
* D-Glucose 6-phosphate <=> D-Fructose 6-phosphate (R00771, EC 5.3.1.9). Catalysed by glucose-6-phosphate isomerase: GXP70_24175.
* Lactosylceramide <=> Glucosylceramide. Lactosylceramide + H2O <=> Glucosylceramide + D-Galactose (R03355, EC 3.2.1.23). Catalysed by beta-galactosidase: GXP70_03870, GXP70_07025.
* Glutathione <=> Cys-Gly. Glutathione + H2O <=> Cys-Gly + L-Glutamate (R00494, EC 3.4.19.13). Catalysed by gamma-glutamyltranspeptidase / glutathione hydrolase: GXP70_05320.
* Cys-Gly <=> Glycine + L-Cysteine. Cys-Gly + H2O <=> L-Cysteine + Glycine (R00899, EC 3.4.11.1, 3.4.13.-). Catalysed by leucyl aminopeptidase: GXP70_23820; dipeptidase D: GXP70_26550.
* Glutathione <=> (5-L-Glutamyl)-L-amino acid. Glutathione + L-Amino acid <=> Cys-Gly + (5-L-Glutamyl)-L-amino acid (R01262, EC 2.3.2.2). Catalysed by gamma-glutamyltranspeptidase / glutathione hydrolase: GXP70_05320.
* Glutathione <=> R-S-Glutathione. RX + Glutathione <=> Halide + R-S-Glutathione (R03522, EC 2.5.1.18). Catalysed by glutathione S-transferase: GXP70_06900.
* R-S-Glutathione <=> R-S-Cysteinylglycine. R-S-Glutathione + H2O <=> R-S-Cysteinylglycine + L-Glutamate (R03916, EC 2.3.2.2). Catalysed by gamma-glutamyltranspeptidase / glutathione hydrolase: GXP70_05320.
* R-S-Cysteinylglycine <=> S-Substituted L-cysteine. R-S-Cysteinylglycine + H2O <=> S-Substituted L-cysteine + Glycine (R04951, EC 3.4.11.1, 3.4.13.-). Catalysed by leucyl aminopeptidase: GXP70_23820; dipeptidase D: GXP70_26550.
* Glutathione disulfide <=> Glutathione. Hydrogen peroxide + 2 Glutathione <=> Glutathione disulfide + 2 H2O (R00274, EC 1.11.1.9). Catalysed by glutathione peroxidase: GXP70_03700, GXP70_17575, GXP70_27095.
* L-Fucose <=> L-Fuculose (R03163, EC 5.3.1.25, 5.3.1.3). Catalysed by L-fucose/D-arabinose isomerase: GXP70_09850.
* L-Fucose <=> L-Fucono-1,5-lactone. L-Fucose + NAD+ <=> L-Fucono-1,5-lactone + NADH + H+ (R08926, EC 1.1.1.122). Catalysed by D-threo-aldose 1-dehydrogenase: GXP70_02375, GXP70_23480.
* L-Fucono-1,5-lactone <=> L-Fuconate. L-Fucono-1,5-lactone + H2O <=> L-Fuconate (R10689, EC 3.1.1.120). Catalysed by L-fucono-1,5-lactonase: GXP70_21565.
* Nitroalkane <=> Nitrite. Ethylnitronate + Oxygen + Reduced FMN <=> Acetaldehyde + Nitrite + FMN + H2O (R00025, EC 1.13.12.16). Catalysed by nitronate monooxygenase: GXP70_14475.
* 4-Hydroxy-2-oxoglutarate <=> Glyoxylate. 4-Hydroxy-2-oxoglutarate <=> Pyruvate + Glyoxylate (R00470, EC 4.1.3.42). Catalysed by 2-dehydro-3-deoxyphosphogluconate aldolase / (4S)-4-hydroxy-2-oxoglutarate aldolase: GXP70_07280.

This pathway is Metabolic pathways - Paenibacillus lycopersici.
KEGG pathway plyc01100
